Lactobacillus rhamnosus strain Lrh18 (Tjmoutinho/Lactobacillus): Exchange and demand reactions
Organism: Lacticaseibacillus rhamnosus
104 reactions.

Boundary reactions, extracellular, both ways: H+; L-methionine R-oxide; Pb; Glycine; L-alanylglycine; ala-L-Thr-L; ala-L-glu-L; Salicin; Cd2+; GLUM; D-Fructose; Glycerol-3-phosphate; H2O; Cu2+; D-Mannitol; Cys-Gly; GLCN; NH3; hexanesulfonate; Fe2+; Maltose; Glycerol; Gly-Met; Phosphate; L-Methionine; Choline sulfate; Zn2+; Choline; ala-L-asp-L; Sucrose; Melibiose; ethanesulfonate; Dulcose; Taurine; Gly-Phe; D-Serine; L-Serine; Xylose; D-Methionine; N-Acetyl-D-glucosamine; Butyro-betaine; Gly-Cys; Ursin; LACT; XAN; Gly-Gln; Riboflavin; Amylotriose; Sorbitol; D-Alanine; Mg; D-Mannose; Isethionate; butanesulfonate; L-Lysine; BET; Gly-Tyr; fe3; Na+; Mn2+; Co2+; ARSENOBETAINE; L-Methionine S-oxide; Hg2+; Ala-Leu; L-Cysteate; gly-asp-L; D-Glucose; MOPS; TRHL; crotonobetaine; Sulfoacetate; gly-pro-L; Maltohexaose; Gly-Leu; O2; gly-glu-L; methanesulfonate; Ala-Gln; Uracil; L-Glutamine; met-L-ala-L; gly-asn-L; K+; Ala-His; Thiamin; CELB; L-Inositol; CO2; Ca2+; Folate; Cl-; Heme; PAN; L-Arginine; Spermidine; L-Tryptophan; L-Valine; Nicotinamide ribonucleotide; Menaquinone 7; L-Isoleucine; ocdca; Sulfate.

Boundary reactions, cytosol, both ways: Biomass.